Linoleic acid metabolism in Mycobacterium rhodesiae (strain NBB3)
Subsystem of Path2Models BMID000000140245, a genome-scale metabolic model of Mycobacterium rhodesiae (strain NBB3). It holds 1 reaction and 15 genes.
The model assigns no subsystems; reactions are grouped by the KEGG pathway of their KEGG reaction, so a group may be only a fragment of its pathway. Arrows are two-way because the pipeline did not curate directions.

1. Linoleoyl-CoA,hydrogen-donor:oxygen oxidoreductase (MNXR60361_i), EC 1.14.19.-, 1.14.19.3
   2 H2O + gamma-linolenate + an oxidized electron acceptor <=> AH2 + linoleate + dioxygen  (intracellular)
   Genes: MycrhN_0060 or MycrhN_0382 or MetaCyc_GI37_60_MONOMER or MetaCyc_GI37_261_MONOMER or MetaCyc_GI37_263_MONOMER or MetaCyc_GI37_264_MONOMER or MetaCyc_GI37_381_MONOMER or MetaCyc_GI37_411_MONOMER or MetaCyc_GI37_467_MONOMER or MetaCyc_GI37_812_MONOMER or MetaCyc_GI37_2571_MONOMER or MetaCyc_GI37_2920_MONOMER or MetaCyc_GI37_2976_MONOMER or MetaCyc_GI37_3527_MONOMER or MetaCyc_GI37_6035_MONOMER

Genes: MycrhN_0060, MycrhN_0382, MetaCyc_GI37_60_MONOMER, MetaCyc_GI37_261_MONOMER, MetaCyc_GI37_263_MONOMER, MetaCyc_GI37_264_MONOMER, MetaCyc_GI37_381_MONOMER, MetaCyc_GI37_411_MONOMER, MetaCyc_GI37_467_MONOMER, MetaCyc_GI37_812_MONOMER, MetaCyc_GI37_2571_MONOMER, MetaCyc_GI37_2920_MONOMER, MetaCyc_GI37_2976_MONOMER, MetaCyc_GI37_3527_MONOMER, MetaCyc_GI37_6035_MONOMER